One subsystem of Path2Models BMID000000141960, a genome-scale metabolic model of Xanthomonas campestris pv. campestris (strain ATCC 33913 / NCPPB 528 / LMG 568): 1 reaction and 1 gene.
The model assigns no subsystems; reactions are grouped by the KEGG pathway of their KEGG reaction, so a group may be only a fragment of its pathway. Arrows are two-way because the pipeline did not curate directions.

reaction | equation | compartment | EC | gene rule | PMID
sedoheptulose-7-phosphate:D-glyceraldehyde-3-phosphate glycolaldehydetransferase | sedoheptulose 7-phosphate(2-) + 1-deoxy-1-imino-D-erythrose 4-phosphate <=> 3-amino-3-deoxy-D-fructose 6-phosphate + D-ribose 5-phosphate | intracellular | 2.2.1.-, 2.2.1.1 | XCC3220 | -

Subsystem: Biosynthesis of ansamycins